De Novo Triacylglycerol Biosynthesis TG(18:1(9Z)/22:5(4Z,7Z,10Z,13Z,16Z)/22:5(4Z,7Z,10Z,13Z,16Z)) (SMP0022457, PW023332)

Organism: Homo sapiens
Category: Metabolite Pathway / Metabolic

Summary:
A triglyceride (TG, triacylglycerol, TAG, or triacylglyceride) is an ester derived from glycerol and three fatty acids. Triglycerides are the main constituents of body fat in humans and other animals, as well as vegetable fat. They are also present in the blood to enable the bidirectional transference of adipose fat and blood glucose from the liver, and are a major component of human skin oils. (Wikipedia) De novo biosynthesis of triglycerides is also known as the phosphatidic acid pathway, and it is mainly associated with the liver and adipose tissue. All membrane-localized enzymes are coloured dark green in the image. First, dihydroxyacetone phosphate (or glycerone phosphate) from glycolysis is used by the cytosolic enzyme glycerol-3-phosphate dehydrogenase [NAD(+)] to synthesize sn-glycerol 3-phosphate. Second, the mitochondrial outer membrane enzyme glycerol-3-phosphate acyltransferase esterifies an acyl-group to the sn-1 position of sn-glycerol 3-phosphate to form 1-acyl-sn-glycerol 3-phosphate (lysophosphatidic acid or LPA). The next three steps are localized to the endoplasmic reticulum membrane. The enzyme 1-acyl-sn-glycerol-3-phosphate acyltransferase converts LPA into phosphatidic acid (1,2-diacyl-sn-glycerol 3-phosphate) by esterifying an acyl-group to the sn-2 position of the glycerol backbone. Next, magnesium-dependent phosphatidate phosphatase catalyzes the conversion of phosphatidic acid into diacylglycerol. Last, the enzyme diacylglycerol O-acyltransferase synthesizes triacylglycerol from diacylglycerol and a fatty acyl-CoA.

Steps:
1. NADH + Dihydroxyacetone phosphate + Hydrogen Ion => NAD + Glycerol 3-phosphate; catalysed by Glycerol-3-phosphate dehydrogenase [NAD(+)], cytoplasmic (GPD1)
2. Oleoyl-CoA + Glycerol 3-phosphate => Coenzyme A + LPA(18:1(9Z)/0:0); catalysed by Glycerol-3-phosphate acyltransferase 1, mitochondrial (GPAM)
3. Osbondoyl-CoA + LPA(18:1(9Z)/0:0) => Coenzyme A + PA(18:1(9Z)/22:5(4Z,7Z,10Z,13Z,16Z)); catalysed by 1-acyl-sn-glycerol-3-phosphate acyltransferase alpha (AGPAT1)
4. Water + PA(18:1(9Z)/22:5(4Z,7Z,10Z,13Z,16Z)) => DG(18:1(9Z)/22:5(4Z,7Z,10Z,13Z,16Z)/0:0) + Phosphate; catalysed by Phosphatidate phosphatase LPIN1 (LPIN1)
5. Osbondoyl-CoA + DG(18:1(9Z)/22:5(4Z,7Z,10Z,13Z,16Z)/0:0) => Coenzyme A + TG(18:1(9Z)/22:5(4Z,7Z,10Z,13Z,16Z)/22:5(4Z,7Z,10Z,13Z,16Z)); catalysed by Diacylglycerol O-acyltransferase 1 (DGAT1)

Linked pathways:
Glycolysis via Dihydroxyacetone phosphate

Proteins:
Glycerol-3-phosphate acyltransferase 1, mitochondrial (GPAM, Q9HCL2); Glycerol-3-phosphate dehydrogenase [NAD(+)], cytoplasmic (GPD1, P21695); 1-acyl-sn-glycerol-3-phosphate acyltransferase alpha (AGPAT1, Q99943); Diacylglycerol O-acyltransferase 1 (DGAT1, O75907); Phosphatidate phosphatase LPIN1 (LPIN1, Q14693)

Metabolites:
Coenzyme A; DG(18:1(9Z)/22:5(4Z,7Z,10Z,13Z,16Z)/0:0); Dihydroxyacetone phosphate; Glycerol 3-phosphate; Hydrogen Ion; LPA(18:1(9Z)/0:0); NAD; NADH; Oleoyl-CoA; Osbondoyl-CoA; PA(18:1(9Z)/22:5(4Z,7Z,10Z,13Z,16Z)); Phosphate; TG(18:1(9Z)/22:5(4Z,7Z,10Z,13Z,16Z)/22:5(4Z,7Z,10Z,13Z,16Z)); Water

References:
PMID 18238778, PMID 21873652, PMID 16214399, PMID 8944226, PMID 24549054, PMID 7772607, PMID 14702039, PMID 17974005